One subsystem of Lahtvee2016 - Automatically generated model for S. cerevisiae - etoh40_2 (BioModels MODEL1511100004), a genome-scale metabolic model of Saccharomyces cerevisiae: 12 reactions.

reaction | equation | compartment | EC | gene rule | PMID
Dethiobiotin synthetase | ATP + 7,8-diaminononanoate + CO2 ⇌ ADP + dethiobiotin + phosphate | cytosol | 6.3.3.3 | - | -
Biotin synthase | ATP + dethiobiotin + 2 NAD(+) + H2S → AMP + biotin + 2 NADH + diphosphate | cytosol | 2.8.1.6 | - | -
3-methyl-2-oxobutanoate hydroxymethyltransferase | 5,10-methylenetetrahydrofolate + (R)-3-methyl-2-oxobutanoate + H2O → tetrahydrofolate + 2-dehydropantoate | cytosol | 2.1.2.11 | - | -
2-dehydropantoate 2-reductase | NADPH + 2-dehydropantoate → NADP(+) + (R)-pantoate | cytosol | 1.1.1.169 | - | -
Pantoate--beta-alanine ligase | ATP + beta-alanine + (R)-pantoate → AMP + (R)-pantothenate + diphosphate | cytosol | 6.3.2.1 | - | -
Pantothenate kinase | ATP + (R)-pantothenate → ADP + (R)-4'-phosphopantothenate | cytosol | - | - | -
Hypothetical enzyme | 3 malonyl-CoA → 2 CoA + pimeloyl-CoA + 2 CO2 | cytosol | - | - | -
8-amino-7-oxononanoate synthase | pimeloyl-CoA + L-alanine ⇌ CoA + 8-amino-7-oxononanoate + CO2 | cytosol | 2.3.1.47 | - | -
Aspartate alpha-decarboxylase | L-aspartate → beta-alanine + CO2 | cytosol | 4.1.1.11 | - | -
Phosphopantothenate-cysteine decarboxylase | N-((R)-4'-phosphopantothenoyl)-L-cysteine → CO2 + pantetheine 4'-phosphate | cytosol | - | - | -
Phospho-pantethiene adenylyltransferase | ATP + pantetheine 4'-phosphate → diphosphate + dephospho-CoA | cytosol | - | - | -
Dephosphocoa kinase | ATP + dephospho-CoA → ADP + CoA | cytosol | - | - | -

Subsystem: Pantothenate and CoA metabolism